output_pathwaytools_IAI1 (PaulineGHG/aucomana): beta-D-glucuronide and D-glucuronate degradation
Organism: an organism or community that the file does not name
3 reactions and 2 genes.

1. beta-D-glucuronidase (BETA-GLUCURONID-RXN)
   a β-D-glucuronoside + H2O => D-glucopyranuronate + an alcohol  (cytosol)
   Genes: ECIAI1_1668

2. RXN-14693
   D-glucopyranuronate <=> aldehydo-D-glucuronate  (cytosol)

3. uronate isomerase (GLUCUROISOM-RXN)
   aldehydo-D-glucuronate <=> D-fructuronate  (cytosol)
   Genes: ECIAI1_3238

Genes: ECIAI1_1668, ECIAI1_3238